A KEGG organism pathway
Organism: Staphylococcus aureus subsp. aureus T0131 (MRSA) (Prokaryotes > Bacteria > Bacilli > Staphylococcus)
Derived from the reference map by orthology, which does not show that the pathway is active here.

Reaction sequence 1:
1. Phosphoenolpyruvate + D-Erythrose 4-phosphate => 2-Dehydro-3-deoxy-D-arabino-heptonate 7-phosphate. Phosphoenolpyruvate + D-Erythrose 4-phosphate + H2O <=> 2-Dehydro-3-deoxy-D-arabino-heptonate 7-phosphate + Orthophosphate (R01826, EC 2.5.1.54). Catalysed by 3-deoxy-7-phosphoheptulonate synthase / chorismate mutase: SAT0131_01844.
2. 2-Dehydro-3-deoxy-D-arabino-heptonate 7-phosphate => 3-Dehydroquinate. 2-Dehydro-3-deoxy-D-arabino-heptonate 7-phosphate <=> 3-Dehydroquinate + Orthophosphate (R03083, EC 4.2.3.4). Catalysed by 3-dehydroquinate synthase: SAT0131_01554.
3. 3-Dehydroquinate <=> 3-Dehydroshikimate. 3-Dehydroquinate <=> 3-Dehydroshikimate + H2O (R03084, EC 4.2.1.10). Catalysed by 3-dehydroquinate dehydratase I: SAT0131_00903.
4. 3-Dehydroshikimate <=> Shikimate. Shikimate + NADP+ <=> 3-Dehydroshikimate + NADPH + H+ (R02413, EC 1.1.1.25). Catalysed by shikimate dehydrogenase: SAT0131_01691.
5. Shikimate => Shikimate 3-phosphate. ATP + Shikimate <=> ADP + Shikimate 3-phosphate (R02412, EC 2.7.1.71). Catalysed by shikimate kinase: SAT0131_01631.
6. Shikimate 3-phosphate <=> 5-O-(1-Carboxyvinyl)-3-phosphoshikimate. Phosphoenolpyruvate + Shikimate 3-phosphate <=> Orthophosphate + 5-O-(1-Carboxyvinyl)-3-phosphoshikimate (R03460, EC 2.5.1.19). Catalysed by 3-phosphoshikimate 1-carboxyvinyltransferase: SAT0131_01553.
7. 5-O-(1-Carboxyvinyl)-3-phosphoshikimate => Chorismate. 5-O-(1-Carboxyvinyl)-3-phosphoshikimate <=> Chorismate + Orthophosphate (R01714, EC 4.2.3.5). Catalysed by chorismate synthase: SAT0131_01555.

Reaction sequence 2:
1. Chorismate => Anthranilate. Chorismate + Ammonia <=> Anthranilate + Pyruvate + H2O (R00985, EC 4.1.3.27). Catalysed by anthranilate synthase component I: SAT0131_01439; anthranilate synthase component II: SAT0131_01440. Alternatively: Chorismate + L-Glutamine <=> Anthranilate + Pyruvate + L-Glutamate (R00986, EC 4.1.3.27). Catalysed by anthranilate synthase component I: SAT0131_01439; anthranilate synthase component II: SAT0131_01440.
2. Anthranilate <=> N-(5-Phospho-D-ribosyl)anthranilate. N-(5-Phospho-D-ribosyl)anthranilate + Diphosphate <=> Anthranilate + 5-Phospho-alpha-D-ribose 1-diphosphate (R01073, EC 2.4.2.18). Catalysed by anthranilate phosphoribosyltransferase: SAT0131_01441.
3. N-(5-Phospho-D-ribosyl)anthranilate <=> 1-(2-Carboxyphenylamino)-1-deoxy-D-ribulose 5-phosphate (R03509, EC 5.3.1.24). Catalysed by phosphoribosylanthranilate isomerase: SAT0131_01443.
4. 1-(2-Carboxyphenylamino)-1-deoxy-D-ribulose 5-phosphate <=> Indoleglycerol phosphate. 1-(2-Carboxyphenylamino)-1-deoxy-D-ribulose 5-phosphate <=> Indoleglycerol phosphate + CO2 + H2O (R03508, EC 4.1.1.48). Catalysed by indole-3-glycerol phosphate synthase: SAT0131_01442.
5. Indoleglycerol phosphate <=> L-Tryptophan. L-Serine + Indoleglycerol phosphate <=> L-Tryptophan + D-Glyceraldehyde 3-phosphate + H2O (R02722, EC 4.2.1.20). Catalysed by tryptophan synthase alpha chain: SAT0131_01445; tryptophan synthase beta chain: SAT0131_01444.

Reaction sequence 3:
1. Chorismate <=> Prephenate (R01715, EC 5.4.99.5). Catalysed by chorismate mutase: SAT0131_01743; 3-deoxy-7-phosphoheptulonate synthase / chorismate mutase: SAT0131_01844.
2. Prephenate => Phenylpyruvate. Prephenate <=> Phenylpyruvate + H2O + CO2 (R01373, EC 4.2.1.51). Catalysed by prephenate dehydratase: SAT0131_02043.
3. Phenylpyruvate <=> L-Phenylalanine. L-Phenylalanine + 2-Oxoglutarate <=> Phenylpyruvate + L-Glutamate (R00694, EC 2.6.1.9). Catalysed by histidinol-phosphate aminotransferase: SAT0131_00793, SAT0131_02956.

Reaction sequence 4:
1. Chorismate <=> Prephenate. Reaction R01715 (SAT0131_01743, SAT0131_01844), as in step 1 of reaction sequence 3.
2. Prephenate <=> 3-(4-Hydroxyphenyl)pyruvate. Prephenate + NAD+ <=> 3-(4-Hydroxyphenyl)pyruvate + CO2 + NADH + H+ (R01728, EC 1.3.1.12). Catalysed by prephenate dehydrogenase: SAT0131_01437.
3. 3-(4-Hydroxyphenyl)pyruvate <=> L-Tyrosine. L-Tyrosine + 2-Oxoglutarate <=> 3-(4-Hydroxyphenyl)pyruvate + L-Glutamate (R00734, EC 2.6.1.9). Catalysed by histidinol-phosphate aminotransferase: SAT0131_00793, SAT0131_02956.

Further reactions:
  L-Arogenate => L-Phenylalanine. L-Arogenate <=> L-Phenylalanine + H2O + CO2 (R00691, EC 4.2.1.51). Catalysed by prephenate dehydratase: SAT0131_02043.
  Indoleglycerol phosphate <=> Indole. Indoleglycerol phosphate <=> Indole + D-Glyceraldehyde 3-phosphate (R02340, EC 4.2.1.20). Catalysed by tryptophan synthase alpha chain: SAT0131_01445; tryptophan synthase beta chain: SAT0131_01444.
  Indole => L-Tryptophan. L-Serine + Indole <=> L-Tryptophan + H2O (R00674, EC 4.2.1.20). Catalysed by tryptophan synthase alpha chain: SAT0131_01445; tryptophan synthase beta chain: SAT0131_01444.

This pathway is Phenylalanine, tyrosine and tryptophan biosynthesis - Staphylococcus aureus subsp. aureus T0131 (MRSA).
KEGG pathway sut00400
Class: Metabolism > Amino acid metabolism

Modules complete in this genome:
  Shikimate pathway, phosphoenolpyruvate + erythrose-4P => chorismate (M00022)
  Tryptophan biosynthesis, chorismate => tryptophan (M00023)
